Glyoxylate and dicarboxylate metabolism in Burkholderia pseudomallei 1026b
Subsystem of Path2Models BMID000000142721, a genome-scale metabolic model of Burkholderia pseudomallei 1026b. It holds 33 reactions and 58 genes.
The model assigns no subsystems; reactions are grouped by the KEGG pathway of their KEGG reaction, so a group may be only a fragment of its pathway. Arrows are two-way because the pipeline did not curate directions.

1. isocitrate hydro-lyase (cis-aconitate-forming) (MNXR30609_i), EC 4.2.1.3
   H2O + cis-aconitate(3-) ⇌ isocitrate(3-)  (intracellular)
   Genes: BP1026B_II0231 or BP1026B_II1847
   KEGG R01900

2. isocitrate glyoxylate-lyase (succinate-forming) (MNXR31733_i), EC 4.1.3.1
   isocitrate(3-) ⇌ succinate(2-) + glyoxylate  (intracellular)
   Genes: BP1026B_I1208
   KEGG R00479

3. acetyl-CoA:glyoxylate C-acetyltransferase (thioester-hydrolysing, carboxymethyl-forming) (MNXR3388_i), EC 2.3.3.9, 4.1.3.2
   H2O + acetyl-CoA(4-) + glyoxylate ⇌ H(+) + CoA + (S)-malate  (intracellular)
   Genes: BP1026B_I1204
   KEGG R00472

4. (S)-malate:NAD+ oxidoreductase (MNXR3464_i), EC 1.1.1.299, 1.1.1.37, 1.1.1.38
   H(+) + NADH(2-) + oxaloacetate ⇌ NAD(+) + (S)-malate  (intracellular)
   Genes: BP1026B_II1843
   KEGG R00342

5. D-Glycerate:NAD+ 2-oxidoreductase (MNXR2769_i), EC 1.1.1.26, 1.1.1.29, 1.1.1.79, 1.1.1.81
   H(+) + NADH(2-) + 3-hydroxypyruvate ⇌ D-glycerate + NAD(+)  (intracellular)
   Genes: BP1026B_I3172
   KEGG R01388

6. ATP:(R)-glycerate 3-phosphotransferase (MNXR2756_i), EC 2.7.1.31
   H(+) + 3-phospho-D-glycerate + ADP ⇌ D-glycerate + ATP  (intracellular)
   Genes: BP1026B_I1331 or BP1026B_II0143
   KEGG R01514

7. D-Glycerate:NADP+ 2-oxidoreductase (MNXR3016_i), EC 1.1.1.79, 1.1.1.81, 1.1.1.92
   H(+) + 3-hydroxypyruvate + NADPH ⇌ D-glycerate + NADP(+)  (intracellular)
   Genes: BP1026B_I3172
   KEGG R01392

8. (R)-Glycerate:NAD+ oxidoreductase (MNXR5147_i), EC 1.1.1.-, 1.1.1.60
   H(+) + NADH(2-) + 2-hydroxy-3-oxopropanoate ⇌ D-glycerate + NAD(+)  (intracellular)
   Genes: BP1026B_I1385
   KEGG R01745

9. (R)-Glycerate:NADP+ oxidoreductase (MNXR6034_i), EC 1.1.1.60
   H(+) + 2-hydroxy-3-oxopropanoate + NADPH ⇌ D-glycerate + NADP(+)  (intracellular)
   Genes: BP1026B_I1385
   KEGG R01747

10. glycolate:NADP+ oxidoreductase (MNXR2760_i), EC 1.1.1.26, 1.1.1.79
   H(+) + NADPH + glyoxylate ⇌ glycolate + NADP(+)  (intracellular)
   Genes: BP1026B_I3172 or BP1026B_I0466 or BP1026B_I0467 or BP1026B_I0468
   KEGG R00465

11. Glycolate:oxygen 2-oxidoreductase (MNXR2764_i), EC 1.1.3.-, 1.1.3.15
   hydrogen peroxide + glyoxylate ⇌ glycolate + dioxygen  (intracellular)
   Genes: BP1026B_I0466 or BP1026B_I0467 or BP1026B_I0468 or BP1026B_I3172
   KEGG R00475

12. 2-Phosphoglycolate phosphohydrolase (MNXR4193_i), EC 3.1.3.18
   H2O + 2-phosphonatoglycolate(3-) ⇌ glycolate + phosphate  (intracellular)
   Genes: BP1026B_I0251 or BP1026B_I0789 or BP1026B_I0866
   KEGG R01334

13. Glycolate:NAD+ oxidoreductase (MNXR2759_i), EC 1.1.1.26, 1.1.1.29, 1.1.1.79
   H(+) + NADH(2-) + glyoxylate ⇌ glycolate + NAD(+)  (intracellular)
   Genes: BP1026B_I0466 or BP1026B_I0467 or BP1026B_I0468 or BP1026B_I3172
   KEGG R00717

14. glycolate:acceptor 2-oxidoreductase (MNXR56637_i), EC 1.1.99.14
   AH2 + glyoxylate ⇌ glycolate + an oxidized electron acceptor  (intracellular)
   Genes: BP1026B_I0466 or BP1026B_I0467 or BP1026B_I0468 or BP1026B_I3172
   KEGG R00476

15. Formate:NAD+ oxidoreductase (MNXR2200_i), EC 1.2.1.2
   formate + NAD(+) ⇌ NADH(2-) + CO(2)  (intracellular)
   Genes: BP1026B_I0781 or BP1026B_I0782 or BP1026B_I0783 or BP1026B_I0784 or BP1026B_II1779 or BP1026B_II1780 or BP1026B_II1781 or BP1026B_II1782
   KEGG R00519

16. Oxalate carboxy-lyase (MNXR3998_i), EC 4.1.1.2
   H(+) + oxalate(2-) ⇌ CO(2) + formate  (intracellular)
   Genes: BP1026B_II1057
   KEGG R00522

17. glyoxylate carboxy-lyase (dimerizing; tartronate-semialdehyde-forming) (MNXR2736_i), EC 4.1.1.47
   H(+) + 2 glyoxylate ⇌ CO(2) + 2-hydroxy-3-oxopropanoate  (intracellular)
   Genes: BP1026B_I1387
   KEGG R00013

18. hydroxypyruvate aldose-ketose-isomerase (MNXR3014_i), EC 5.3.1.22
   3-hydroxypyruvate ⇌ 2-hydroxy-3-oxopropanoate  (intracellular)
   Genes: BP1026B_I1386 or BP1026B_II1511
   KEGG R01394

19. glycine synthase (MNXR2758_i), EC 1.4.4.2, 1.8.1.4, 2.1.2.10
   glycine + (6S)-5,6,7,8-tetrahydrofolate + NAD(+) ⇌ NADH(2-) + CO(2) + NH4(+) + (6R)-5,10-methylenetetrahydrofolate  (intracellular)
   Genes: BP1026B_I3648 or BP1026B_I3647
   KEGG R01221

20. 5,10-Methylenetetrahydrofolate:glycine hydroxymethyltransferase (MNXR2619_i), EC 2.1.2.1
   (6R)-5,10-methylenetetrahydrofolate + H2O + glycine ⇌ L-serine + (6S)-5,6,7,8-tetrahydrofolate  (intracellular)
   Genes: BP1026B_I0555 or BP1026B_II0605 or BP1026B_I3647
   KEGG R00945

21. L-Serine:glyoxylate aminotransferase (MNXR5465_i), EC 2.6.1.45
   L-serine + glyoxylate ⇌ glycine + 3-hydroxypyruvate  (intracellular)
   Genes: BP1026B_I0555 or BP1026B_II0605
   KEGG R00588

22. 10-Formyltetrahydrofolate amidohydrolase (MNXR2317_i), EC 3.5.1.10
   H2O + 10-formyltetrahydrofolate(2-) ⇌ H(+) + formate + (6S)-5,6,7,8-tetrahydrofolate  (intracellular)
   Genes: BP1026B_I2952 or BP1026B_II0616
   KEGG R00944

23. N-Formyl-L-kynurenine amidohydrolase (MNXR2258_i), EC 3.5.1.9
   H(+) + L-kynurenine zwitterion + formate ⇌ N-formyl-L-kynurenine zwitterion + H2O  (intracellular)
   Genes: BP1026B_I2700
   KEGG R01959

24. meso-tartrate:NAD+ oxidoreductase (MNXR7120_i), EC 1.1.1.93, 1.3.1.7
   H(+) + NADH(2-) + 2-hydroxy-3-oxosuccinate(2-) ⇌ (2R,3S)-tartrate + NAD(+)  (intracellular)
   Genes: BP1026B_II0012
   KEGG R02544, R02545

25. R06180 (MNXR16467_i), EC 1.1.1.93
   H(+) + NADH(2-) + 2-hydroxy-3-oxosuccinate(2-) ⇌ NAD(+) + L-tartrate  (intracellular)
   Genes: BP1026B_II0012
   KEGG R06180

26. L-Glutamate:ammonia ligase (ADP-forming) (MNXR32767_i), EC 6.3.1.2
   H(+) + L-glutamine zwitterion + ADP + phosphate ⇌ NH4(+) + ATP + L-glutamate  (intracellular)
   Genes: BP1026B_I0992 or BP1026B_I1009 or BP1026B_II0523 or BP1026B_II0693
   KEGG R00253

27. hydrogen-peroxide:hydrogen-peroxide oxidoreductase (MNXR1045_i), EC 1.11.1.21, 1.11.1.6
   2 H2O + dioxygen ⇌ 2 hydrogen peroxide  (intracellular)
   Genes: BP1026B_I0073 or BP1026B_II1088 or BP1026B_II2382
   KEGG R00009

28. D-Ribulose 1,5-bisphosphate oxygenase (MNXR13127_i), EC 4.1.1.-, 4.1.1.39
   2 H(+) + 3-phospho-D-glycerate + 2-phosphonatoglycolate(3-) ⇌ D-ribulose 1,5-bisphosphate(4-) + dioxygen  (intracellular)
   Genes: BP1026B_I3522 or BP1026B_II1894
   KEGG R03140

29. (R)-3-Hydroxybutanoyl-CoA:NADP+ oxidoreductase (MNXR11014_i), EC 1.1.1.36
   H(+) + acetoacetyl-CoA(4-) + NADPH ⇌ (R)-3-hydroxybutanoyl-CoA(4-) + NADP(+)  (intracellular)
   Genes: BP1026B_I1471 or BP1026B_II2055
   KEGG R01977

30. 4-hydroxy-2-oxoglutarate glyoxylate-lyase (pyruvate-forming) (MNXR1487_i), EC 4.1.1.3, 4.1.2.14, 4.1.3.16
   pyruvate + glyoxylate ⇌ 4-hydroxy-2-oxoglutarate(2-)  (intracellular)
   Genes: BP1026B_I0379
   KEGG R00470

31. citrate hydro-lyase (cis-aconitate-forming) (MNXR443_i), EC 4.2.1.3, 4.2.1.4
   H2O + cis-aconitate(3-) ⇌ citrate  (intracellular)
   Genes: BP1026B_II0231 or BP1026B_II1847
   KEGG R01325

32. acetyl-CoA:oxaloacetate C-acetyltransferase (thioester-hydrolysing) (MNXR1298_i), EC 2.3.3.1, 2.3.3.3, 4.1.3.7
   H2O + acetyl-CoA(4-) + oxaloacetate ⇌ H(+) + CoA + citrate  (intracellular)
   Genes: BP1026B_I2656 or BP1026B_II1835 or BP1026B_II1753 or BP1026B_II1844 or BP1026B_II2315 or BP1026B_II2324
   KEGG R00351

33. Acetyl-CoA:acetyl-CoA C-acetyltransferase (MNXR341_i), EC 2.3.1.16, 2.3.1.9
   CoA + acetoacetyl-CoA(4-) ⇌ 2 acetyl-CoA(4-)  (intracellular)
   Genes: BP1026B_I0064 or BP1026B_I1361 or BP1026B_I1470 or BP1026B_I1476 or BP1026B_I3135
   KEGG R00238